Galactose metabolism in Moranella endobia (strain PCIT)
Subsystem of Path2Models BMID000000141540, a genome-scale metabolic model of Moranella endobia (strain PCIT). It holds 4 reactions and 1 gene.
The model assigns no subsystems; reactions are grouped by the KEGG pathway of their KEGG reaction, so a group may be only a fragment of its pathway. Arrows are two-way because the pipeline did not curate directions.

1. ATP:D-tagatose-6-phosphate 1-phosphotransferase (MNXR4173_i), EC 2.7.1.11, 2.7.1.144, 2.7.1.145, 2.7.1.56
   H(+) + D-tagatose 1,6-bisphosphate + ADP ⇌ ATP + D-tagatofuranose 6-phosphate(2-)  (intracellular)
   Genes: MEPCIT_280

2. CTP:D-Tagatose 6-phosphate 1-phosphotransferase (MNXR59463_i), EC 2.7.1.11
   2 H(+) + D-tagatose 1,6-bisphosphate + CDP ⇌ CTP(3-) + D-tagatofuranose 6-phosphate(2-)  (intracellular)
   Genes: MEPCIT_280

3. UTP:D-Tagatose 6-phosphate 1-phosphotransferase (MNXR59464_i), EC 2.7.1.11
   2 H(+) + D-tagatose 1,6-bisphosphate + UDP ⇌ UTP (3-) + D-tagatofuranose 6-phosphate(2-)  (intracellular)
   Genes: MEPCIT_280

4. ITP:D-Tagatose 6-phosphate 1-phosphotransferase (MNXR59465_i), EC 2.7.1.11
   2 H(+) + D-tagatose 1,6-bisphosphate + IDP ⇌ ITP(3-) + D-tagatofuranose 6-phosphate(2-)  (intracellular)
   Genes: MEPCIT_280